Flavonoid, isoflavonoid, and polyphenol metabolism in Streptococcus agalactiae GB00888
Subsystem of AGORA2 Streptococcus agalactiae GB00888, a genome-scale metabolic model of Streptococcus agalactiae GB00888, version 2.01. It holds 16 reactions and 12 genes.

reaction | equation | compartment | EC | gene rule | PMID
S-Adenosyl-L-methionine:zymosterol C-methyltransferase | S-Adenosyl-L-methionine + zymosterol <=> S-Adenosyl-L-homocysteine + Fecosterol + H+ | cytosol | - | SAG0346_RS120235 or WP_000158597.1 | -
S-Adenosyl-L-methionine: Cycloartenol Methyltransferase | S-Adenosyl-L-methionine + Cycloartenol <=> 24-Methylenecycloartanol + S-Adenosyl-L-homocysteine + H+ | cytosol | - | SAG0346_RS120235 or WP_000158597.1 | -
S-Adenosyl-L-methionine:5,7,4-trihydroxyflavone 4-O-methyltransferase | S-Adenosyl-L-methionine + Apigenin <=> Acacetin + S-Adenosyl-L-homocysteine + H+ | cytosol | - | SAG0346_RS116210 or WP_000244914.1 | -
hydroxycinnamoyl-CoA:anthocyanidin 3,5-diglucoside 5-O-glucoside-6-O-hydroxycinnamoyltransferase | Caffeoyl-CoA + Pelargonidin 3,5-di-beta-D-glucoside <=> CoA + H+ + Pelargonidin 3-glucoside 5-caffeoylglucoside | cytosol | - | SAG0346_RS117365 | -
hydroxycinnamoyl-CoA:anthocyanidin 3,5-diglucoside 5-O-glucoside-6-O-hydroxycinnamoyltransferase | Caffeoyl-CoA + Delphinidin 3,5-diglucoside <=> CoA + Delphinidin 3-glucoside 5-caffoyl-glucoside + H+ | cytosol | - | SAG0346_RS117365 | -
hydroxycinnamoyl-CoA:anthocyanidin 3,5-diglucoside 5-O-glucoside-6-O-hydroxycinnamoyltransferase | 4-coumaroyl-CoA(4-) + Pelargonidin 3,5-di-beta-D-glucoside <=> Pelargonidin 3-O-beta-D-glucoside 5-O-(6-coumaroyl-beta-D-glucoside) + CoA | cytosol | - | SAG0346_RS117365 | -
hydroxycinnamoyl-CoA:anthocyanidin 3,5-diglucoside 5-O-glucoside-6-O-hydroxycinnamoyltransferase | 4-coumaroyl-CoA(4-) + Delphinidin 3,5-diglucoside <=> Delphinidin 3-O-beta-D-glucoside 5-O-(6-coumaroyl-beta-D-glucoside) + CoA | cytosol | - | SAG0346_RS117365 | -
hydroxycinnamoyl-CoA:anthocyanidin 3,5-diglucoside 5-O-glucoside-6-O-hydroxycinnamoyltransferase | Caffeoyl-CoA + Cyanin <=> Cyanidin 3-glucoside 5-caffeoylglucoside + CoA + H+ | cytosol | - | SAG0346_RS117365 | -
hydroxycinnamoyl-CoA:anthocyanidin 3,5-diglucoside 5-O-glucoside-6-O-hydroxycinnamoyltransferase | 4-coumaroyl-CoA(4-) + Cyanin <=> Cyanidin 3-O-beta-D-glucoside 5-O-(6-coumaroyl-beta-D-glucoside) + CoA | cytosol | - | SAG0346_RS117365 | -
(R)-mandelate:NAD+ 2-oxidoreductase | NAD+ + (R)-Mandelate <=> Benzoylformate + H+ + NADH | cytosol | - | SAG0346_RS111340 or WP_000542442.1 | -
(R)-(+)-Citronellal:NAD+ Oxidoreductase | H2O + NAD+ + (R)-(+)-Citronellal <=> Citronellate + 2 H+ + NADH | cytosol | - | SAG0346_RS111340 or WP_000542442.1 | -
(S)-(-)-Citronellal:NAD+ Oxidoreductase | H2O + NAD+ + (S)-3,7-Dimethyloct-6-enal <=> Citronellate + 2 H+ + NADH | cytosol | - | WP_000542442.1 or SAG0346_RS111340 | -
thiomorpholine-3-carboxylate:NADP+ 5,6-oxidoreductase | NADP+ + Thiomorpholine 3-carboxylate <=> 3,4-Dehydrothiomorpholine-3-carboxylate + H+ + NADPH | cytosol | - | WP_000673634.1 or QOR44_RS05405 | -
thiomorpholine-3-carboxylate:NAD+ 5,6-oxidoreductase | NAD+ + Thiomorpholine 3-carboxylate <=> 3,4-Dehydrothiomorpholine-3-carboxylate + H+ + NADH | cytosol | - | WP_000673634.1 or QOR44_RS05405 | -
violaxanthin-neoxanthin isomerase (epoxide-opening) | Violaxanthin <=> Neoxanthin | cytosol | - | SAG0346_RS115750 or WP_000049272.1 or WP_000675284.1 | -
violaxanthin-neoxanthin isomerase (epoxide-opening) | 9-cis-Neoxanthin <=> 9-cis-Violaxanthin | cytosol | - | WP_000049272.1 or SAG0346_RS115750 or WP_000675284.1 | -